Folate transport and metabolism - Psychrobacter sp. KFRI-CH2-11
KEGG pathway psyk04981
Organism: Psychrobacter sp. KFRI-CH2-11 (Prokaryotes > Bacteria > other Gammaproteobacteria > Psychrobacter)
The steps and any description are KEGG's general ones. This genome's genes are matched to them by orthology.
Class: Organismal Systems > Digestive system

[Genes]
- AADH33_03070: 5-formyltetrahydrofolate cyclo-ligase [K01934; EC 6.3.3.2]
- AADH33_00930: dihydrofolate reductase [K00287; EC 1.5.1.3]
- glyA (AADH33_11200): (GenBank) serine hydroxymethyltransferase [K00600; EC 2.1.2.1]
- AADH33_00935: thymidylate synthase [K00560; EC 2.1.1.45]
- metH (AADH33_10460): (GenBank) methionine synthase [K00548; EC 2.1.1.13]
